Folate biosynthesis - Achromobacter xylosoxidans NBRC 15126 = ATCC 27061
KEGG pathway axn00790
Organism: Achromobacter xylosoxidans NBRC 15126 = ATCC 27061 (Prokaryotes > Bacteria > Betaproteobacteria > Achromobacter)
Genes are placed on KEGG's reference pathway by orthology. The organism may not use every step.
Only part of this genome's gene assignments is listed here.
Class: Metabolism > Metabolism of cofactors and vitamins

## PreQ1 biosynthesis, GTP => 7-Aminomethyl-7-deazaguanine (module M00988, complete in this genome)
(1) GTP => Formamidopyrimidine nucleoside triphosphate. GTP + H2O <=> Formamidopyrimidine nucleoside triphosphate (R00428, EC 3.5.4.16). Catalysed by GTP cyclohydrolase IA: AX27061_3132; GTP cyclohydrolase IB: AX27061_1717.
(2) Formamidopyrimidine nucleoside triphosphate => 2,5-Diaminopyrimidine nucleoside triphosphate. Formamidopyrimidine nucleoside triphosphate + H2O <=> 2,5-Diaminopyrimidine nucleoside triphosphate + Formate (R05046, EC 3.5.4.16). Catalysed by GTP cyclohydrolase IA: AX27061_3132; GTP cyclohydrolase IB: AX27061_1717.
(3) 2,5-Diaminopyrimidine nucleoside triphosphate <=> 2,5-Diamino-6-(5'-triphosphoryl-3',4'-trihydroxy-2'-oxopentyl)-amino-4-oxopyrimidine (R05048, EC 3.5.4.16). Catalysed by GTP cyclohydrolase IA: AX27061_3132; GTP cyclohydrolase IB: AX27061_1717.
(4) 2,5-Diamino-6-(5'-triphosphoryl-3',4'-trihydroxy-2'-oxopentyl)-amino-4-oxopyrimidine => 7,8-Dihydroneopterin 3'-triphosphate. 7,8-Dihydroneopterin 3'-triphosphate + H2O <=> 2,5-Diamino-6-(5'-triphosphoryl-3',4'-trihydroxy-2'-oxopentyl)-amino-4-oxopyrimidine (R04639, EC 3.5.4.16). Catalysed by GTP cyclohydrolase IA: AX27061_3132; GTP cyclohydrolase IB: AX27061_1717.
(5) 7,8-Dihydroneopterin 3'-triphosphate => 6-Carboxy-5,6,7,8-tetrahydropterin. Reaction R09959.
(6) 6-Carboxy-5,6,7,8-tetrahydropterin => 7-Carboxy-7-carbaguanine. Reaction R10002.
(7) 7-Carboxy-7-carbaguanine => 7-Cyano-7-carbaguanine. 2 ATP + Ammonia + 7-Carboxy-7-carbaguanine <=> 2 AMP + 2 Diphosphate + 7-Cyano-7-carbaguanine (R09978, EC 6.3.4.20). Catalysed by 7-cyano-7-deazaguanine synthase: AX27061_5613.
(8) 7-Cyano-7-carbaguanine => 7-Aminomethyl-7-carbaguanine. Reaction R07605.

## Further reactions
* 7,8-Dihydroneopterin => 6-(Hydroxymethyl)-7,8-dihydropterin. 7,8-Dihydroneopterin <=> Glycolaldehyde + 6-(Hydroxymethyl)-7,8-dihydropterin (R03504, EC 4.1.2.25). Catalysed by 7,8-dihydroneopterin aldolase/epimerase/oxygenase: AX27061_0378.
* Dihydropteroate => Dihydrofolate. ATP + Dihydropteroate + L-Glutamate <=> ADP + Orthophosphate + Dihydrofolate (R02237, EC 6.3.2.12, 6.3.2.17). Catalysed by dihydrofolate synthase / folylpolyglutamate synthase: AX27061_2482.
* (8S)-3',8-Cyclo-7,8-dihydroguanosine 5'-triphosphate => Precursor Z. (8S)-3',8-Cyclo-7,8-dihydroguanosine 5'-triphosphate + H2O <=> Precursor Z + Diphosphate (R11372, EC 4.6.1.17). Catalysed by cyclic pyranopterin monophosphate synthase: AX27061_4981.
* Precursor Z => Molybdopterin. Precursor Z + 2 Thiocarboxy-[sulfur-carrier protein] <=> Molybdopterin + 2 Sulfur-carrier protein (R09395, EC 2.8.1.12). Catalysed by molybdopterin synthase catalytic subunit: AX27061_4983.
* Molybdopterin => Adenylated molybdopterin. ATP + Molybdopterin <=> Diphosphate + Adenylated molybdopterin (R09726, EC 2.7.7.75). Catalysed by molybdopterin adenylyltransferase: AX27061_4903.
* 7,8-Dihydroneopterin => 7,8-Dihydroxanthopterin. 7,8-Dihydroneopterin + Oxygen <=> 7,8-Dihydroxanthopterin + Formate + Glycolaldehyde (R11037, EC 1.13.11.81). Catalysed by 7,8-dihydroneopterin aldolase/epimerase/oxygenase: AX27061_0378.
* 7,8-Dihydroneopterin <=> 7,8-Dihydromonapterin (R11073, EC 5.1.99.8). Catalysed by 7,8-dihydroneopterin aldolase/epimerase/oxygenase: AX27061_0378.
* Tetrahydrofolate <=> THF-L-glutamate. ATP + Tetrahydrofolate + L-Glutamate <=> ADP + Orthophosphate + THF-L-glutamate (R00942, EC 6.3.2.17). Catalysed by dihydrofolate synthase / folylpolyglutamate synthase: AX27061_2482.
* 4a-Hydroxytetrahydrobiopterin => Dihydrobiopterin. 4a-Hydroxytetrahydrobiopterin <=> Dihydrobiopterin + H2O (R04734, EC 4.2.1.96). Catalysed by 4a-hydroxytetrahydrobiopterin dehydratase: AX27061_0873.
* Molybdoenzyme molybdenum cofactor => Cytidylyl molybdenum cofactor. Molybdoenzyme molybdenum cofactor + CTP <=> Cytidylyl molybdenum cofactor + Diphosphate (R11582, EC 2.7.7.76). Catalysed by molybdenum cofactor cytidylyltransferase: AX27061_4170.
* THF-polyglutamate <=> THF-polyglutamate. ATP + THF-polyglutamate(n) + L-Glutamate <=> ADP + Orthophosphate + THF-polyglutamate(n+1) (R04241, EC 6.3.2.17). Catalysed by dihydrofolate synthase / folylpolyglutamate synthase: AX27061_2482.

## Modules complete in this genome
* PreQ1 biosynthesis, GTP => 7-Aminomethyl-7-deazaguanine (M00988)
